A KEGG organism pathway
Organism: Shewanella sp. MR-4 (Prokaryotes > Bacteria > other Gammaproteobacteria > Shewanella)
The steps and any description are KEGG's general ones. This genome's genes are matched to them by orthology.

Genes:
- Shewmr4_1124: DNA mismatch repair protein MutS [K03555]
- Shewmr4_0596: DNA mismatch repair protein MutL [K03572]
- Shewmr4_2866: DNA mismatch repair protein MutH [K03573]
- Shewmr4_0473: ATP-dependent DNA helicase UvrD [K03657; EC 5.6.2.4]
- Shewmr4_2410: Exodeoxyribonuclease I subunit C [K01141; EC 3.1.11.1]
- Shewmr4_1233: Exodeoxyribonuclease VII large subunit [K03601; EC 3.1.11.6]
- Shewmr4_2729: Exodeoxyribonuclease VII small subunit [K03602; EC 3.1.11.6]
- Shewmr4_0797: single-stranded-DNA-specific exonuclease RecJ [K07462; EC 3.1.-.-]
- Shewmr4_3419: single-strand binding protein [K03111]
- Shewmr4_2626: DNA polymerase III, alpha subunit [K02337; EC 2.7.7.7]
- Shewmr4_0002: DNA polymerase III, beta subunit [K02338; EC 2.7.7.7]
- Shewmr4_2254: DNA polymerase III, subunits gamma and tau [K02343; EC 2.7.7.7]
- Shewmr4_0995: DNA polymerase III, delta subunit [K02340; EC 2.7.7.7]
- Shewmr4_1662: DNA polymerase III, delta prime subunit [K02341; EC 2.7.7.7]
- Shewmr4_1770: DNA polymerase III, epsilon subunit [K02342; EC 2.7.7.7]
- Shewmr4_2157: DNA polymerase III, epsilon subunit [K02342; EC 2.7.7.7]
- Shewmr4_1516: Exonuclease, RNase T and DNA polymerase III [K02342; EC 2.7.7.7]
- Shewmr4_1131: DNA polymerase III chi subunit, HolC [K02339; EC 2.7.7.7]
- Shewmr4_1508: DNA ligase, NAD-dependent [K01972; EC 6.5.1.2]
- Shewmr4_3695: DNA adenine methylase [K06223; EC 2.1.1.72]

This pathway is Mismatch repair - Shewanella sp. MR-4.
KEGG pathway she03430
Class: Genetic Information Processing > Replication and repair
